One subsystem of 2702.452 (emmamglass/bacterialvaginosis_interactions), a genome-scale metabolic model of Gardnerella vaginalis: 9 reactions and 6 genes.
The model file names no subsystems; reactions are grouped by the subsystem or pathway that their identifiers have in BiGG, VMH, KEGG or MetaCyc, so a group may be only a fragment of its pathway.
The model names genes by KEGG entries, such as gvg:HMPREF0421_20203. These are probably homologs, not this organism's own genes.

1. (R)-Pantoate:NADP+ 2-oxidoreductase, EC 1.1.1.169
   NADP + Pantoate <=> NADPH + 2-Dehydropantoate + H+  (cytosol)
   Genes: gvg:HMPREF0421_20203

2. CoA:apo-[acyl-carrier-protein] pantetheinephosphotransferase, EC 2.7.8.-, 2.7.8.7
   apo-ACP + CoA <=> Adenosine 3-5-bisphosphate + ACP  (cytosol)
   Genes: gvh:HMPREF9231_0309

3. Acetolactate Synthase, EC 2.2.1.6
   2 Pyruvate + H+ => ALCTT + CO2  (cytosol)
   Genes: gvg:HMPREF0421_20896

4. ATP:pantothenate 4'-phosphotransferase, EC 2.7.1.33, 2.7.1.34
   Pantetheine + ATP <=> Phosphopantetheine + ADP + H+  (cytosol)
   Genes: gvh:HMPREF9231_0649

5. Pantetheine-Phosphate Adenylyltransferase, EC 2.7.7.3
   Phosphopantetheine + ATP => PPi + Dephospho-CoA  (cytosol)
   Genes: gvh:HMPREF9231_0402

6. Dephospho-Coa Kinase, EC 2.7.1.24
   Dephospho-CoA + ATP => ADP + CoA + H+  (cytosol)
   Genes: gvg:HMPREF0421_20978

7. ATP:pantothenate 4'-phosphotransferase, EC 2.7.1.33
   N-Pantothenoylcysteine + ATP <=> (R)-4'-Phosphopantothenoyl-L-cysteine + ADP + H+  (cytosol)
   Genes: gvh:HMPREF9231_0649

8. (R)-pantetheine amidohydrolase, EC 3.5.1.92
   H2O + Pantetheine <=> Cysteamine + PAN  (cytosol)

9. ATP:pantothenate 4'-phosphotransferase, EC 2.7.1.33
   PAN + ATP <=> 4-phosphopantothenate + ADP + H+  (cytosol)
   Genes: gvh:HMPREF9231_0649

Genes: gvg:HMPREF0421_20203, gvh:HMPREF9231_0309, gvg:HMPREF0421_20978, gvh:HMPREF9231_0402, gvg:HMPREF0421_20896, gvh:HMPREF9231_0649

Subsystem: Pantothenate and CoA biosynthesis